Biosynthesis of siderophore group nonribosomal peptides - Bacillus velezensis UCMB5033
KEGG pathway bama01053
Organism: Bacillus velezensis UCMB5033 (Prokaryotes > Bacteria > Bacilli > Bacillus)
Genes are placed on KEGG's reference pathway by orthology. The organism may not use every step.
Class: Metabolism > Metabolism of terpenoids and polyketides

## Reactions
* Chorismate <=> Isochorismate (R01717, EC 5.4.4.2). Catalysed by isochorismate synthase: dhbC (RBAU_3035); menaquinone-specific isochorismate synthase: menF (RBAU_2915).
* Isochorismate => (2S,3S)-2,3-Dihydro-2,3-dihydroxybenzoate. Isochorismate + H2O <=> (2S,3S)-2,3-Dihydro-2,3-dihydroxybenzoate + Pyruvate (R03037, EC 3.3.2.1). Catalysed by bifunctional isochorismate lyase / aryl carrier protein: dhbB (RBAU_3033).
* (2S,3S)-2,3-Dihydro-2,3-dihydroxybenzoate => 2,3-Dihydroxybenzoate. (2S,3S)-2,3-Dihydro-2,3-dihydroxybenzoate + NAD+ <=> 2,3-Dihydroxybenzoate + NADH + H+ (R01505, EC 1.3.1.28). Catalysed by 2,3-dihydro-2,3-dihydroxybenzoate dehydrogenase: dhbA (RBAU_3036).
* 2,3-Dihydroxybenzoate => Enterochelin. 6 ATP + 3 2,3-Dihydroxybenzoate + 3 L-Serine <=> Enterochelin + 6 AMP + 6 Diphosphate (R07644, EC 6.3.2.14). Catalysed by bifunctional isochorismate lyase / aryl carrier protein: dhbB; 2,3-dihydroxybenzoate---[aryl-carrier protein] ligase: dhbE (RBAU_3034).

## Other genes on the map
* dhbF (RBAU_3032): siderophore 2,3-dihydroxybenzoate-glycine-threonine trimeric ester bacillibactin synthetase [K04780; EC 6.2.1.66]
